Cysteine and methionine metabolism in Colibacter massiliensis (metagenomic species pangenome msp_1040c)
Subsystem of Gut microbiome atlas model msp_1040c, a genome-scale metabolic model of Colibacter massiliensis (metagenomic species pangenome msp_1040c). It holds 26 reactions.
The model file names no subsystems; reactions are grouped by the subsystem or pathway that their identifiers have in BiGG, VMH, KEGG or MetaCyc, so a group may be only a fragment of its pathway.

reaction | equation | compartment | EC | gene rule | PMID
rxn00423: serine O-acetyltransferase | Acetyl-CoA + L-Serine -> CoA + O-Acetyl-L-serine | cytosol | 2.3.1.30 | - | -
rxn00649: O3-Acetyl-L-serine acetate-lyase (adding hydrogen sulfide) | H2S + O-Acetyl-L-serine -> Acetate + H+ + L-Cysteine | cytosol | 2.5.1.47, 2.5.1.65, 4.2.99.8 | - | -
rxn02302: O-Acetyl-L-homoserine succinate-lyase (adding cysteine) | L-Cysteine + O-Acetyl-L-homoserine <-> Acetate + Cystathionine | cytosol | 2.5.1.49, 4.2.99.9 | - | -
rxn00566: L-Cysteine L-homocysteine-lyase (deaminating) | H2O + L-Cysteine -> NH3 + Pyruvate + H2S | cytosol | 4.1.99.1, 4.4.1.1, 4.4.1.8 | - | -
rxn01735: L-Cystine Lysteine-lyase (deaminating) | H2O + L-Cystine <-> NH3 + Pyruvate + Thiocysteine | cytosol | 4.4.1.1, 4.4.1.8 | - | -
rxn00952: O-Acetyl-L-homoserine acetate-lyase (adding methanethiol) | H2S + O-Acetyl-L-homoserine -> Acetate + H+ + Homocysteine | cytosol | 2.5.1.49, 4.2.99.8, 4.2.99.10 | - | -
rxn00141: S-Adenosyl-L-homocysteine hydrolase | Adenosine + Homocysteine -> H2O + S-Adenosyl-homocysteine | cytosol | 3.3.1.1 | - | -
rxn00143: S-Adenosyl-L-homocysteine homocysteinylribohydrolase | H2O + S-Adenosyl-homocysteine <-> Adenine + S-Ribosylhomocysteine | cytosol | 3.2.2.9 | - | -
rxn01022: 5'-Methylthioadenosine:orthophosphate | Phosphate + H+ + 5-Methylthioadenosine <-> Adenine + methylthioribose-1-phosphate | cytosol | 2.4.2.28 | - | -
rxn03057: 5-Methylthio-5-deoxy-D-ribose-1-phosphate ketol-isomerase | methylthioribose-1-phosphate <-> methylthioribulose-1-phosphate | cytosol | 5.3.1.23 | - | -
rxn05104: S-Methyl-5-thio-D-ribulose-1-phosphate hydro-lyase | methylthioribulose-1-phosphate -> H2O + 2,3-diketo5-methylthio-1-phosphopentane | cytosol | 4.2.1.109 | - | -
rxn00693: 5-Methyltetrahydrofolate:L-homocysteine S-methyltransferase | 5-Methyltetrahydrofolate + Homocysteine -> L-Methionine + Tetrahydrofolate | cytosol | 2.1.1.13, 2.1.1.14 | - | -
rxn00126: ATP:L-methione S-adenosyltransferase | H2O + ATP + L-Methionine <-> Phosphate + PPi + S-Adenosyl-L-methionine | cytosol | 2.5.1.6 | - | -
rxn00127: S-Adenosyl-L-methionine carboxy-lyase | S-Adenosyl-L-methionine + H+ -> CO2 + S-Adenosylmethioninamine | cytosol | 4.1.1.50 | - | -
rxn01406: S-Adenosylmethioninamine:putrescine 3-aminopropyltransferase | Putrescine + S-Adenosylmethioninamine -> H+ + 5-Methylthioadenosine + Spermidine | cytosol | 2.5.1.16 | - | -
rxn02061: S-Adenosylmethioninamine:putrescine 3-aminopropyltransferase | Spermidine + S-Adenosylmethioninamine -> H+ + 5-Methylthioadenosine + Spermine | cytosol | 2.5.1.16, 2.5.1.22 | - | -
rxn00456: L-Methionine methanethiol-lyase (deaminating) | H2O + L-Methionine <-> NH3 + 2-Oxobutyrate + MTTL | cytosol | 4.4.1.11 | - | -
rxn05108: 2-keto-4-methylthiobutyrate transamination | L-Glutamate + 4-methylthio 2-oxobutyrate <-> 2-Oxoglutarate + L-Methionine | cytosol | 2.6.1.5, 2.6.1.57 | - | -
rxn00647: L-Cysteine:2-oxoglutarate aminotransferase | 2-Oxoglutarate + L-Cysteine <-> L-Glutamate + Mercaptopyruvate | cytosol | 2.6.1.3, 2.6.1.1 | - | -
rxn01757: L-Cysteate:2-oxoglutarate aminotransferase | 2-Oxoglutarate + L-Cysteate <-> L-Glutamate + 3-Sulfopyruvate | cytosol | 2.6.1.1 | - | -
rxn01906: 3-Sulfino-L-alanine:2-oxoglutarate aminotransferase | L-Glutamate + 3-Sulfinopyruvate -> 2-Oxoglutarate + 3-Sulfinoalanine | cytosol | 2.6.1.1 | - | -
rxn02228: 3-Mercaptolactate:NAD+ oxidoreductase | NADH + H+ + Mercaptopyruvate -> NAD + 3-Mercaptolactate | cytosol | 1.1.1.27 | - | -
rxn00645: L-Cysteine:oxygen oxidoreductase | O2 + L-Cysteine -> H+ + 3-Sulfinoalanine | cytosol | 1.13.11.20 | - | -
rxn00426: L-Serine hydro-lyase (deaminating) | L-Serine <-> H2O + Dehydroalanine | cytosol | 4.3.1.17 | - | -
rxn06078: O-Acetyl-L-homoserine acetate-lyase (adding methanethiol) | H2S2O3 + O-Acetyl-L-homoserine + trdrd -> Acetate + Sulfite + Homocysteine + trdox | cytosol | 2.5.1.49 | - | -
rxn07450: L-cysteate bisulfite-lyase (deaminating) | H2O + L-Cysteate -> NH3 + Pyruvate + Sulfite | cytosol | 4.4.1.25 | - | -